One subsystem of SRR9205920.asm1 (Gibbons-Lab/2021_microbiome_course_data), a genome-scale metabolic model of an organism or community that the file does not name: 7 reactions and 6 genes.
The model file names no subsystems; reactions are grouped by the subsystem or pathway that their identifiers have in BiGG, VMH, KEGG or MetaCyc, so a group may be only a fragment of its pathway.

1. Adenosylcobinamide-phosphate synthase, EC 6.3.1.10
   Adenosyl-cobyric acid + 1-Aminopropan-2-ol + ATP → Adenosyl cobinamide + ADP + H+ + Phosphate  (cytosol)
   Genes: k141_235_48 or (k141_235_48 and k141_74_21)

2. Adenosylcobinamide-phosphate synthase, EC 6.3.1.10
   Adenosyl-cobyric acid + D-1-Aminopropan-2-ol O-phosphate + ATP → Adenosyl cobinamide phosphate + ADP + H+ + Phosphate  (cytosol)
   Genes: k141_235_48 or k141_235_54 or (k141_235_48 and k141_74_21)

3. Hydroxymethylpyrimidine kinase (CTP)
   4-Amino-5-hydroxymethyl-2-methylpyrimidine + CTP → 4-Amino-2-methyl-5-phosphomethylpyrimidine + CDP + H+  (cytosol)
   Genes: k141_172_136

4. Hydroxymethylpyrimidine kinase (UTP)
   4-Amino-5-hydroxymethyl-2-methylpyrimidine + UTP → 4-Amino-2-methyl-5-phosphomethylpyrimidine + H+ + UDP  (cytosol)
   Genes: k141_172_136

5. Hydroxymethylpyrimidine kinase (GTP)
   4-Amino-5-hydroxymethyl-2-methylpyrimidine + GTP → 4-Amino-2-methyl-5-phosphomethylpyrimidine + GDP + H+  (cytosol)
   Genes: k141_172_136

6. 5,10-methylenetetrahydrofolate reductase (FADH2), EC 1.7.99.5
   FADH2 + H+ + 5,10-Methylenetetrahydrofolate → 5-Methyltetrahydrofolate + FAD  (cytosol)
   Genes: k141_214_14

7. Phosphopantothenate-cysteine ligase, EC 6.3.2.5
   D-4'-Phosphopantothenate + CTP + L-Cysteine → N-((R)-4-Phosphopantothenoyl)-L-cysteine + CDP + H+ + Phosphate  (cytosol)
   Genes: k141_21_87

Genes: k141_235_48, k141_74_21, k141_235_54, k141_172_136, k141_214_14, k141_21_87

Subsystem: Vitamins and Cofactor Biosynthesis